One subsystem of Path2Models BMID000000140558, a genome-scale metabolic model of Thermomicrobium roseum (strain ATCC 27502 / DSM 5159 / P-2): 25 reactions and 26 genes.
The model assigns no subsystems; reactions are grouped by the KEGG pathway of their KEGG reaction, so a group may be only a fragment of its pathway. Arrows are two-way because the pipeline did not curate directions.

1. 6-oxo-1,4,5,6-tetrahydronicotinate amidohydrolase, EC 3.5.2.18
   2 H2O + 1,4,5,6-tetrahydro-6-oxonicotinate <=> NH4(+) + 2-formylglutarate(2-)  (intracellular)
   Genes: trd_A0335

2. deamido-NAD+:ammonia ligase (AMP-forming), EC 6.3.1.5, 6.3.5.1
   H(+) + diphosphate(3-) + AMP + NAD(+) <=> NH4(+) + ATP + deamido-NAD(2-)  (intracellular)
   Genes: trd_0459 or MetaCyc_GI0S_457_MONOMER

3. ATP:nicotinamide-nucleotide adenylyltransferase, EC 2.7.7.1, 2.7.7.18
   H(+) + nicotinate beta-D-ribonucleotide + ATP <=> diphosphate(3-) + deamido-NAD(2-)  (intracellular)
   Genes: trd_0651 or MetaCyc_GI0S_646_MONOMER

4. Deamido-NAD+:L-glutamine amido-ligase (AMP-forming), EC 6.3.1.5, 6.3.5.1
   H2O + ATP + deamido-NAD(2-) + L-glutamine zwitterion <=> H(+) + diphosphate(3-) + AMP + NAD(+) + L-glutamate  (intracellular)
   Genes: trd_0459 or MetaCyc_GI0S_457_MONOMER

5. ATP:nicotinamide-nucleotide adenylyltransferase, EC 2.7.7.1, 2.7.7.18
   H(+) + ATP + beta-nicotinamide D-ribonucleotide <=> diphosphate(3-) + NAD(+)  (intracellular)
   Genes: trd_0651

6. ATP:NAD+ 2'-phosphotransferase, EC 2.7.1.23
   H(+) + NADP(+) + ADP <=> ATP + NAD(+)  (intracellular)
   Genes: trd_0199 or trd_0482 or trd_0483 or trd_0484 or MetaCyc_GI0S_196_MONOMER

7. NADPH:NAD+ oxidoreductase, EC 1.6.1.1, 1.6.1.2
   NADPH + NAD(+) <=> NADH(2-) + NADP(+)  (intracellular)
   Genes: trd_0482 or trd_0483 or trd_0484 or trd_0199 or MetaCyc_GI0S_480_MONOMER or MetaCyc_GI0S_482_MONOMER

8. 6-hydroxy-3-succinoylpyridine hydrolase, EC 1.14.13.163, 3.7.1.-
   2 H(+) + 2 NADH(2-) + dioxygen + 4-(6-hydroxypyridin-3-yl)-4-oxobutanoate <=> 4-oxobutanoate + H2O + 2 NAD(+) + pyridine-2,5-diol  (intracellular)

9. 2,5-dihydroxypyridine:oxygen 5,6-oxidoreductase, EC 1.13.11.9
   H(+) + N-formylmaleamate <=> dioxygen + pyridine-2,5-diol  (intracellular)

10. L-aspartate:oxygen oxidoreductase, EC 1.4.3.16
   H(+) + hydrogen peroxide + Iminoaspartate <=> dioxygen + L-aspartate(1-)  (intracellular)
   Genes: MetaCyc_GI0S_329_MONOMER

11. NAD+ phosphohydrolase, EC 3.6.1.22, 3.6.1.9, 6.5.1.2
   H2O + NAD(+) <=> 2 H(+) + AMP + beta-nicotinamide D-ribonucleotide  (intracellular)
   Genes: MetaCyc_GI0S_2713_MONOMER or MetaCyc_GI0S_2022_MONOMER

12. Nicotinamide ribonucleotide phosphohydrolase, EC 3.1.3.5
   H2O + beta-nicotinamide D-ribonucleotide <=> beta-nicotinamide D-riboside + phosphate  (intracellular)

13. N-Ribosylnicotinamide:orthophosphate ribosyltransferase, EC 2.4.2.1
   H(+) + nicotinamide + alpha-D-ribose 1-phosphate(2-) <=> beta-nicotinamide D-riboside + phosphate  (intracellular)
   Genes: trd_0195

14. Nicotinamide D-ribonucleotide phosphoribohydrolase, EC 3.2.2.14
   H2O + beta-nicotinamide D-ribonucleotide <=> H(+) + nicotinamide + D-ribose 5-phosphate  (intracellular)

15. Nicotinamide amidohydrolase, EC 3.5.1.19
   H2O + nicotinamide <=> NH4(+) + nicotinate  (intracellular)
   Genes: MetaCyc_GI0S_2819_MONOMER or MetaCyc_GI0S_507_MONOMER

16. Nicotinate D-ribonucleoside:orthophosphate ribosyltransferase, EC 2.4.2.1
   H(+) + nicotinate + alpha-D-ribose 1-phosphate(2-) <=> beta-D-ribosylnicotinate + phosphate  (intracellular)
   Genes: trd_0195

17. Nicotinate D-ribonucleotide:diphosphate phosphoribosyltransferase, EC 2.4.2.11
   H(+) + nicotinate + 5-phosphoribosyl diphosphate <=> diphosphate(3-) + nicotinate beta-D-ribonucleotide  (intracellular)
   Genes: trd_0945 or MetaCyc_GI0S_936_MONOMER

18. Nicotinate-nucleotide:pyrophosphate phosphoribosyltransferase (carboxylating), EC 2.4.2.19
   2 H(+) + 5-phosphoribosyl diphosphate + quinolinate(2-) <=> diphosphate(3-) + CO(2) + nicotinate beta-D-ribonucleotide  (intracellular)
   Genes: trd_0595 or MetaCyc_GI0S_591_MONOMER

19. Nicotinamide-D-ribonucleotide amidohydrolase, EC 3.5.1.42
   H2O + beta-nicotinamide D-ribonucleotide <=> NH4(+) + nicotinate beta-D-ribonucleotide  (intracellular)
   Genes: MetaCyc_GI0S_1494_MONOMER

20. maleamate amidohydrolase, EC 3.5.1.107
   H2O + maleamate <=> maleate(2-) + NH4(+)  (intracellular)
   Genes: MetaCyc_GI0S_1977_MONOMER

21. Maleate cis-trans-isomerase, EC 5.2.1.1
   fumarate(2-) <=> maleate(2-)  (intracellular)

22. NAD nucleosidase, mitochondrial, EC 3.2.2.5, 3.2.2.6, 3.5.1.-
   H2O + NAD(+) <=> H(+) + nicotinamide + ADP-D-ribose  (intracellular)

23. NADP+ 2'-phosphohydrolase, EC 3.1.3.-
   H2O + NADP(+) <=> NAD(+) + phosphate  (intracellular)

24. glycerone phosphate:iminosuccinate alkyltransferase (cyclizing), EC 2.5.1.72
   Iminoaspartate + glycerone phosphate <=> 2 H2O + quinolinate(2-) + phosphate  (intracellular)
   Genes: trd_0596 or MetaCyc_GI0S_592_MONOMER

25. N-formylmaleamic acid amidohydrolase, EC 3.5.1.106
   H2O + N-formylmaleamate <=> H(+) + formate + maleamate  (intracellular)

Genes: trd_A0335, trd_0596, MetaCyc_GI0S_592_MONOMER, trd_0595, MetaCyc_GI0S_591_MONOMER, trd_0195, trd_0651, MetaCyc_GI0S_646_MONOMER, trd_0459, MetaCyc_GI0S_457_MONOMER, trd_0945, MetaCyc_GI0S_936_MONOMER, trd_0199, trd_0482, trd_0483, trd_0484, MetaCyc_GI0S_196_MONOMER, MetaCyc_GI0S_480_MONOMER, MetaCyc_GI0S_482_MONOMER, MetaCyc_GI0S_2713_MONOMER, MetaCyc_GI0S_2022_MONOMER, MetaCyc_GI0S_1977_MONOMER, MetaCyc_GI0S_329_MONOMER, MetaCyc_GI0S_2819_MONOMER, MetaCyc_GI0S_507_MONOMER, MetaCyc_GI0S_1494_MONOMER

Subsystem: Nicotinate and nicotinamide metabolism